Cardiolipin Biosynthesis CL(22:5(4Z,7Z,10Z,13Z,16Z)/18:4(6Z,9Z,12Z,15Z)/22:5(7Z,10Z,13Z,16Z,19Z)/14:0) (SMP0244797)

Organism: Homo sapiens
Category: Metabolite Pathway / Metabolic

Description
Cardiolipin (CL) is an important component of the inner mitochondrial membrane where it constitutes about 20% of the total lipid composition. It is essential for the optimal function of numerous enzymes that are involved in mitochondrial energy metabolism (Wikipedia). Cardiolipin biosynthesis occurs mainly in the mitochondria, but there also exists an alternative synthesis route for CDP-diacylglycerol that takes place in the endoplasmic reticulum. This second route may supplement this pathway. All membrane-localized enzymes are coloured dark green in the image. First, dihydroxyacetone phosphate (or glycerone phosphate) from glycolysis is used by the cytosolic enzyme glycerol-3-phosphate dehydrogenase [NAD(+)] to synthesize sn-glycerol 3-phosphate. Second, the mitochondrial outer membrane enzyme glycerol-3-phosphate acyltransferase esterifies an acyl-group to the sn-1 position of sn-glycerol 3-phosphate to form 1-acyl-sn-glycerol 3-phosphate (lysophosphatidic acid or LPA). Third, the enzyme 1-acyl-sn-glycerol-3-phosphate acyltransferase converts LPA into phosphatidic acid (PA or 1,2-diacyl-sn-glycerol 3-phosphate) by esterifying an acyl-group to the sn-2 position of the glycerol backbone. PA is then transferred to the inner mitochondrial membrane to continue cardiolipin synthesis. Fourth, magnesium-dependent phosphatidate cytidylyltransferase catalyzes the conversion of PA into CDP-diacylglycerol. Fifth, CDP-diacylglycerol--glycerol-3-phosphate 3-phosphatidyltransferase synthesizes phosphatidylglycerophosphate (PGP). Sixth, phosphatidylglycerophosphatase and protein-tyrosine phosphatase dephosphorylates PGP to form phosphatidylglycerol (PG). Last, cardiolipin synthase catalyzes the synthesis of cardiolipin by transferring a phosphatidyl group from a second CDP-diacylglycerol to PG. It requires a divalent metal cation cofactor.

Proteins
Glycerol-3-phosphate dehydrogenase [NAD(+)], cytoplasmic (GPD1, P21695); 1-Acyl-sn-glycerol-3-phosphate acyltransferase epsilon (AGPAT5, Q9NUQ2); Phosphatidate cytidylyltransferase 2 (CDS2, O95674); CDP-diacylglycerol--glycerol-3-phosphate 3-phosphatidyltransferase, mitochondrial (PGS1, Q32NB8); Phosphatidylglycerophosphatase and protein-tyrosine phosphatase 1 (PTPMT1, Q8WUK0); Cardiolipin synthase (CRLS1, Q9UJA2); Glycerol-3-phosphate acyltransferase

Genes in the diagram
GPAM

Metabolites
Coenzyme A; Cytidine monophosphate; Cytidine triphosphate; Dihydroxyacetone phosphate; Glycerol 3-phosphate; Hydrogen Ion; LysoPA(22:5(4Z,7Z,10Z,13Z,16Z)/0:0); NAD; NADH; Osbondoyl-CoA; PA(22:5(4Z,7Z,10Z,13Z,16Z)/18:4(6Z,9Z,12Z,15Z)); PG(16:0/16:0); Phosphate; Pyrophosphate; Stearidonoyl-CoA; Water

Reactions among these elements
1. Dihydroxyacetone phosphate + NADH => Glycerol 3-phosphate + NAD; catalyst: Glycerol-3-phosphate dehydrogenase [NAD(+)], cytoplasmic (GPD1)
2. Osbondoyl-CoA + Glycerol 3-phosphate => Coenzyme A + LysoPA(22:5(4Z,7Z,10Z,13Z,16Z)/0:0); catalyst: Glycerol-3-phosphate acyltransferase (GPAM)

References
PMID 16678169, PMID 21173190, PMID 22409430, PMID 16460752, PMID 24549054, PMID 7772607, PMID 14702039, PMID 17974005